One subsystem of KBase model GCF_900087055.1, a genome-scale metabolic model of Plesiomonas shigelloides: 13 reactions and 30 genes.
The model file names no subsystems; reactions are grouped by the subsystem or pathway that their identifiers have in BiGG, VMH, KEGG or MetaCyc, so a group may be only a fragment of its pathway.

- 2 H+ [cytosol] + H2 [cytosol] + Ubiquinone-8 [cytosol] -> 2 H+ [extracellular space] + Ubiquinol-8 [cytosol]. hydrogenase (ubiquinone-8: 2 protons) (EC 1.18.99.1), encoded by (NCTC7364_RS07905 and NCTC7364_RS07920 and NCTC7364_RS09185 and NCTC7364_RS09190) or (NCTC7364_RS00645 and NCTC7364_RS05605).
- FADH2 + Ubiquinone-8 -> FAD + H+ + Ubiquinol-8 in the cytosol. succinate dehyrdogenase, encoded by (NCTC7364_RS10750 and NCTC7364_RS13550 and NCTC7364_RS13545 and NCTC7364_RS10755) or NCTC7364_RS10765 or NCTC7364_RS10760.
- NADH + H+ + 2-Demethylmenaquinone 8 -> NAD + 2-Demethylmenaquinol 8 in the cytosol. quinone reductase (EC 1.6.5.2, 1.6.5.3), encoded by NCTC7364_RS08970.
- NADH [cytosol] + NADP [cytosol] + 2 H+ [extracellular space] <-> NAD [cytosol] + NADPH [cytosol] + 2 H+ [cytosol]. NAD(P) transhydrogenase (EC 1.6.1.1), encoded by (NCTC7364_RS09570 and NCTC7364_RS09575) or NCTC7364_RS13915.
- H+ [cytosol] + (CH3)3NO [cytosol] + 2-Demethylmenaquinol 8 [extracellular space] <-> H2O [cytosol] + (CH3)3N [cytosol] + 2-Demethylmenaquinone 8 [extracellular space]. Trimethylamine N-oxide reductase (demethylmenaquinol 8), encoded by NCTC7364_RS06745 or NCTC7364_RS06740.
- H+ [cytosol] + (CH3)3NO [cytosol] + Menaquinol 8 [extracellular space] <-> H2O [cytosol] + (CH3)3N [cytosol] + Menaquinone 8 [extracellular space]. Trimethylamine N-oxide reductase (menaquinol 8), encoded by NCTC7364_RS06745 or NCTC7364_RS06740.
- 2 H+ [cytosol] + Nitrate [cytosol] + Ubiquinol-8 [cytosol] -> H2O [cytosol] + 2 H+ [extracellular space] + Nitrite [cytosol] + Ubiquinone-8 [cytosol]. Nitrate reductase (Ubiquinol-8) (EC 1.7.99.4), encoded by NCTC7364_RS05430 or (NCTC7364_RS05440 and NCTC7364_RS05435 and NCTC7364_RS05445 and NCTC7364_RS05450).
- 2 H+ [cytosol] + Nitrate [cytosol] + Menaquinol 8 [cytosol] <-> H2O [cytosol] + 2 H+ [extracellular space] + Nitrite [cytosol] + Menaquinone 8 [cytosol]. Nitrate reductase (Menaquinol-8), encoded by NCTC7364_RS05430.
- NADH + H+ + Menaquinone 8 -> NAD + Menaquinol 8 in the cytosol. NADH dehydrogenase (menaquinone-8 & 0 protons) (EC 1.6.5.3), encoded by NCTC7364_RS08970.
- 0.5 O2 [cytosol] + 2 H+ [cytosol] + Menaquinol 8 [cytosol] -> H2O [cytosol] + 2 H+ [extracellular space] + Menaquinone 8 [cytosol]. cytochrome oxidase bd (menaquinol-8: 2 protons), encoded by NCTC7364_RS01805 or (NCTC7364_RS00645 and NCTC7364_RS05605) or NCTC7364_RS01800 or (NCTC7364_RS05610 and NCTC7364_RS00640) or NCTC7364_RS10765.
- Glycerol-3-phosphate + Menaquinone 8 -> Glycerone-phosphate + Menaquinol 8 in the cytosol. glycerol-3-phosphate dehydrogenase (menaquinone-8) (EC 1.1.99.5), encoded by NCTC7364_RS00870 or (NCTC7364_RS00740 and NCTC7364_RS00735).
- 2 H+ [cytosol] + H2 [cytosol] + Menaquinone 8 [cytosol] -> 2 H+ [extracellular space] + Menaquinol 8 [cytosol]. Hydrogenase (menaquinone8: 2 protons) (EC 1.18.99.1), encoded by NCTC7364_RS07905 and NCTC7364_RS07920 and NCTC7364_RS09185 and NCTC7364_RS09190.
- 2 H+ [cytosol] + H2 [cytosol] + 2-Demethylmenaquinone 8 [cytosol] -> 2 H+ [extracellular space] + 2-Demethylmenaquinol 8 [cytosol]. Hydrogenase (Demethylmenaquinone-8: 2 protons) (EC 1.18.99.1), encoded by NCTC7364_RS07905 and NCTC7364_RS07920 and NCTC7364_RS09185 and NCTC7364_RS09190.

Genes: NCTC7364_RS07905, NCTC7364_RS07920, NCTC7364_RS09185, NCTC7364_RS09190, NCTC7364_RS00645, NCTC7364_RS05605, NCTC7364_RS10750, NCTC7364_RS13550, NCTC7364_RS13545, NCTC7364_RS10755, NCTC7364_RS10765, NCTC7364_RS10760, NCTC7364_RS08970, NCTC7364_RS09570, NCTC7364_RS09575, NCTC7364_RS13915, NCTC7364_RS00870, NCTC7364_RS00740, NCTC7364_RS00735, NCTC7364_RS05430, NCTC7364_RS06745, NCTC7364_RS06740, NCTC7364_RS05440, NCTC7364_RS05435, NCTC7364_RS05445, NCTC7364_RS05450, NCTC7364_RS01805, NCTC7364_RS01800, NCTC7364_RS05610, NCTC7364_RS00640

Subsystem: Oxidative Phosphorylation